Glyoxylate and dicarboxylate metabolism - Halodesulfurarchaeum formicicum HSR6
KEGG pathway hhsr00630
Organism: Halodesulfurarchaeum formicicum HSR6 (Prokaryotes > Archaea > Methanobacteriota > Halodesulfurarchaeum)
Genes are placed on KEGG's reference pathway by orthology. The organism may not use every step.
Class: Metabolism > Carbohydrate metabolism

Reactions
Acetyl-CoA => Acetoacetyl-CoA. 2 Acetyl-CoA <=> CoA + Acetoacetyl-CoA (R00238, EC 2.3.1.9). Catalysed by acetyl-CoA C-acetyltransferase: atoB (HSR6_1200).
D-Ribulose 1,5-bisphosphate => 2-Phosphoglycolate + 3-Phospho-D-glycerate. D-Ribulose 1,5-bisphosphate + Oxygen <=> 3-Phospho-D-glycerate + 2-Phosphoglycolate (R03140, EC 4.1.1.39). Catalysed by ribulose-bisphosphate carboxylase large chain: rbcL (HSR6_1196).
2-Phosphoglycolate => Glycolate. 2-Phosphoglycolate + H2O <=> Glycolate + Orthophosphate (R01334, EC 3.1.3.18). Catalysed by phosphoglycolate phosphatase: HSR6_0424; phosphoglycolate phosphatase: HSR6_1179.
Glycine => L-Serine. 5,10-Methylenetetrahydrofolate + Glycine + H2O <=> Tetrahydrofolate + L-Serine (R00945, EC 2.1.2.1). Catalysed by glycine hydroxymethyltransferase: glyA (HSR6_0697).
Hydroxypyruvate => D-Glycerate. D-Glycerate + NAD+ <=> Hydroxypyruvate + NADH + H+ (R01388, EC 1.1.1.26). Catalysed by glyoxylate reductase: gyaR (HSR6_1203).
Glycine => Ammonia. Glycine + Tetrahydrofolate + NAD+ <=> 5,10-Methylenetetrahydrofolate + Ammonia + CO2 + NADH + H+ (R01221, EC 1.4.1.27). Catalysed by glycine cleavage system P protein (glycine dehydrogenase) subunit 1: gcvP1 (HSR6_0489); glycine cleavage system P protein (glycine dehydrogenase) subunit 2: gcvP2 (HSR6_0490); dihydrolipoyl dehydrogenase: lpdA (HSR6_0180); glycine cleavage system T protein (aminomethyltransferase): gcvT (HSR6_0487); glycine cleavage system H protein: HSR6_0488.
Acetyl-CoA + Oxaloacetate <=> Citrate. Citrate + CoA <=> Acetyl-CoA + H2O + Oxaloacetate (R00351, EC 2.3.3.5). Catalysed by 2-methylcitrate synthase: gltA (HSR6_1949).
Citrate <=> cis-Aconitate. Citrate <=> cis-Aconitate + H2O (R01325, EC 4.2.1.3). Catalysed by aconitate hydratase A / 2-methylisocitrate dehydratase: acnA (HSR6_1740).
cis-Aconitate <=> Isocitrate. Isocitrate <=> cis-Aconitate + H2O (R01900, EC 4.2.1.3). Catalysed by aconitate hydratase A / 2-methylisocitrate dehydratase: acnA.
Formate <=> CO2. Formate + NAD+ <=> H+ + CO2 + NADH (R00519, EC 1.17.1.9). Catalysed by formate dehydrogenase major subunit: fdoG (HSR6_1645); formate dehydrogenase iron-sulfur subunit: fdoH (HSR6_1644); formate dehydrogenase subunit gamma: HSR6_0777.
D-Ribulose 1-phosphate <=> Glycerone phosphate + Glycolaldehyde (R12696, EC 4.1.2.-). Catalysed by ribulose 1-phosphate aldolase: HSR6_1079.
Glycolate <=> Glyoxylate. Glycolate + NAD+ <=> Glyoxylate + NADH + H+ (R00717, EC 1.1.1.26). Catalysed by glyoxylate reductase: gyaR.
L-Glutamate => L-Glutamine. ATP + L-Glutamate + Ammonia <=> ADP + Orthophosphate + L-Glutamine (R00253, EC 6.3.1.2). Catalysed by glutamine synthetase: glnA (HSR6_1958).
D-Glycerate => 2-Phospho-D-glycerate. D-Glycerate + ATP <=> 2-Phospho-D-glycerate + ADP (R08572, EC 2.7.1.165). Catalysed by glycerate 2-kinase: gckA (HSR6_1475).
Acetate => Acetyl-CoA. ATP + Acetate + CoA <=> AMP + Diphosphate + Acetyl-CoA (R00235, EC 6.2.1.1). Catalysed by acetyl-CoA synthetase: acs (HSR6_1676).
N-Formylderivatives => Formate. Formamide + H2O <=> Formate + Ammonia (R00524, EC 3.5.1.49). Catalysed by formamidase: HSR6_0661.

Other genes on the map
HSR6_0836: HAD-superfamily hydrolase

Modules complete in this genome
Glycine cleavage system (M00621)
Pentose bisphosphate pathway (nucleoside degradation), archaea, nucleoside/NMP => 3-PGA/glycerone phosphate (M00968)
